One subsystem of bin_36_metaspades (gzampieri/coco_paper), a genome-scale metabolic model of an organism or community that the file does not name: 100 reactions and 11 genes.
The model file names no subsystems; reactions are grouped by the subsystem or pathway that their identifiers have in BiGG, VMH, KEGG or MetaCyc, so a group may be only a fragment of its pathway.

1. Acyl-(acyl carrier protein):phosphate acyltransferase (C12:0)
   Dodecanoyl-ACP (n-C12:0ACP) + H+ + Phosphate => Acyl carrier protein + Dodecanoly-phosphate (n-C12:0)  (cytosol)
   Genes: bin_36_metaspades__3_298 or bin_36_metaspades__3_303

2. Acylphosphatase (C12:0)
   Dodecanoly-phosphate (n-C12:0) + H2O => Dodecanoate (n-C12:0) + 2 H+ + Phosphate  (cytosol)
   Genes: bin_36_metaspades__1_60

3. Acyl-(acyl carrier protein):phosphate acyltransferase (C14:0)
   H+ + Myristoyl-ACP (n-C14:0ACP) + Phosphate => Acyl carrier protein + Tetradecanoyl-phosphate (n-C14:0)  (cytosol)
   Genes: bin_36_metaspades__3_298 or bin_36_metaspades__3_303

4. Acylphosphatase (C14:0)
   H2O + Tetradecanoyl-phosphate (n-C14:0) => 2 H+ + Phosphate + Tetradecanoate (n-C14:0)  (cytosol)
   Genes: bin_36_metaspades__1_60

5. Acyl-(acyl carrier protein):phosphate acyltransferase (C14:1)
   H+ + Phosphate + Cis-tetradec-7-enoyl-[acyl-carrier protein] (n-C14:1) => Acyl carrier protein + Tetradecanoyl-phosphate (n-C14:1)  (cytosol)
   Genes: bin_36_metaspades__3_298 or bin_36_metaspades__3_303

6. Acylphosphatase (C14:1)
   H2O + Tetradecanoyl-phosphate (n-C14:1) => 2 H+ + Phosphate + Tetradecenoate (n-C14:1)  (cytosol)
   Genes: bin_36_metaspades__1_60

7. Acyl-(acyl carrier protein):phosphate acyltransferase (C16:0)
   H+ + Palmitoyl-ACP (n-C16:0ACP) + Phosphate => Acyl carrier protein + Hexadecanoyl-phosphate (n-C16:0)  (cytosol)
   Genes: bin_36_metaspades__3_298 or bin_36_metaspades__3_303

8. Acylphosphatase (C16:0)
   H2O + Hexadecanoyl-phosphate (n-C16:0) => 2 H+ + Hexadecanoate (n-C16:0) + Phosphate  (cytosol)
   Genes: bin_36_metaspades__1_60

9. Acyl-(acyl carrier protein):phosphate acyltransferase (C16:1)
   H+ + Cis-hexadec-9-enoyl-[acyl-carrier protein] (n-C16:1) + Phosphate => Acyl carrier protein + Hexadecanoyl-phosphate (n-C16:1)  (cytosol)
   Genes: bin_36_metaspades__3_298 or bin_36_metaspades__3_303

10. Acylphosphatase (C16:1)
   H2O + Hexadecanoyl-phosphate (n-C16:1) => 2 H+ + Hexadecenoate (n-C16:1) + Phosphate  (cytosol)
   Genes: bin_36_metaspades__1_60

11. Acyl-(acyl carrier protein):phosphate acyltransferase (C18:0)
   H+ + Octadecanoyl-ACP (n-C18:0ACP) + Phosphate => Acyl carrier protein + Octadecanoyl-phosphate (n-C18:0)  (cytosol)
   Genes: bin_36_metaspades__3_298 or bin_36_metaspades__3_303

12. Acylphosphatase (C18:0)
   H2O + Octadecanoyl-phosphate (n-C18:0) => 2 H+ + Octadecanoate (n-C18:0) + Phosphate  (cytosol)
   Genes: bin_36_metaspades__1_60

13. Acyl-(acyl carrier protein):phosphate acyltransferase (C18:1)
   H+ + Cis-octadec-11-enoyl-[acyl-carrier protein] (n-C18:1) + Phosphate => Acyl carrier protein + Octadecanoyl-phosphate (n-C18:1)  (cytosol)
   Genes: bin_36_metaspades__3_298 or bin_36_metaspades__3_303

14. Acylphosphatase (C18:1)
   H2O + Octadecanoyl-phosphate (n-C18:1) => 2 H+ + Octadecenoate (n-C18:1) + Phosphate  (cytosol)
   Genes: bin_36_metaspades__1_60

15. Diacylglycerol kinase (n-C12:0)
   1,2-Diacyl-sn-glycerol (didodecanoyl, n-C12:0) + ATP => ADP + H+ + 1,2-didodecanoyl-sn-glycerol 3-phosphate  (cytosol)

16. CDP-diacylglycerol synthetase (n-C12:0), EC 2.7.7.41
   CTP + H+ + 1,2-didodecanoyl-sn-glycerol 3-phosphate => CDP-1,2-didodecanoylglycerol + Diphosphate  (cytosol)
   Genes: bin_36_metaspades__3_11 or bin_36_metaspades__3_172

17. Phosphatidylglycerol synthase (n-C12:0), EC 2.7.8.5
   CDP-1,2-didodecanoylglycerol + Glycerol 3-phosphate => CMP + H+ + Phosphatidylglycerophosphate (didodecanoyl, n-C12:0)  (cytosol)
   Genes: bin_36_metaspades__2_166

18. Phosphatidylglycerol phosphate phosphatase (n-C14:0), EC 3.1.3.27
   H2O + Phosphatidylglycerophosphate (didodecanoyl, n-C12:0) => Phosphatidylglycerol (didodecanoyl, n-C12:0) + Phosphate  (cytosol)
   Genes: bin_36_metaspades__1_392

19. Phosphatidylserine syntase (n-C12:0), EC 2.7.8.8
   CDP-1,2-didodecanoylglycerol + L-Serine => CMP + H+ + Phosphatidylserine (didodecanoyl, n-C12:0)  (cytosol)
   Genes: bin_36_metaspades__2_360

20. Phosphatidylserine decarboxylase (n-C12:0), EC 4.1.1.65
   H+ + Phosphatidylserine (didodecanoyl, n-C12:0) => CO2 + Phosphatidylethanolamine (didodecanoyl, n-C12:0)  (cytosol)
   Genes: bin_36_metaspades__2_361

21. Diacylglycerol kinase (n-C14:0)
   1,2-Diacyl-sn-glycerol (ditetradecanoyl, n-C14:0) + ATP => ADP + H+ + 1,2-ditetradecanoyl-sn-glycerol 3-phosphate  (cytosol)

22. CDP-diacylglycerol synthetase (n-C14:0), EC 2.7.7.41
   CTP + H+ + 1,2-ditetradecanoyl-sn-glycerol 3-phosphate => CDP-1,2-ditetradecanoylglycerol + Diphosphate  (cytosol)
   Genes: bin_36_metaspades__3_11

23. Phosphatidylglycerol synthase (n-C14:0)
   CDP-1,2-ditetradecanoylglycerol + Glycerol 3-phosphate => CMP + H+ + Phosphatidylglycerophosphate (ditetradecanoyl, n-C14:0)  (cytosol)
   Genes: bin_36_metaspades__2_166

24. Phosphatidylglycerol phosphate phosphatase (n-C14:0)
   H2O + Phosphatidylglycerophosphate (ditetradecanoyl, n-C14:0) => Phosphatidylglycerol (ditetradecanoyl, n-C14:0) + Phosphate  (cytosol)
   Genes: bin_36_metaspades__1_392

25. Phosphatidylserine syntase (n-C14:0)
   CDP-1,2-ditetradecanoylglycerol + L-Serine => CMP + H+ + Phosphatidylserine (ditetradecanoyl, n-C14:0)  (cytosol)
   Genes: bin_36_metaspades__2_360

26. Phosphatidylserine decarboxylase (n-C14:0)
   H+ + Phosphatidylserine (ditetradecanoyl, n-C14:0) => CO2 + Phosphatidylethanolamine (ditetradecanoyl, n-C14:0)  (cytosol)
   Genes: bin_36_metaspades__2_361

27. Diacylglycerol kinase (n-C14:1)
   1,2-Diacyl-sn-glycerol (ditetradec-7-enoyl, n-C14:1) + ATP => ADP + H+ + 1,2-ditetradec-7-enoyl-sn-glycerol 3-phosphate  (cytosol)

28. CDP-diacylglycerol synthetase (n-C14:1), EC 2.7.7.41
   CTP + H+ + 1,2-ditetradec-7-enoyl-sn-glycerol 3-phosphate => CDP-1,2-ditetradec-7-enoylglycerol + Diphosphate  (cytosol)

29. Phosphatidylglycerol synthase (n-C14:1)
   CDP-1,2-ditetradec-7-enoylglycerol + Glycerol 3-phosphate => CMP + H+ + Phosphatidylglycerophosphate (ditetradec-7-enoyl, n-C14:1)  (cytosol)
   Genes: bin_36_metaspades__2_166

30. Phosphatidylglycerol phosphate phosphatase (n-C14:1)
   H2O + Phosphatidylglycerophosphate (ditetradec-7-enoyl, n-C14:1) => Phosphatidylglycerol (ditetradec-7-enoyl, n-C14:1) + Phosphate  (cytosol)
   Genes: bin_36_metaspades__1_392

31. Diacylglycerol kinase (n-C16:0), EC 2.7.1.107
   1,2-Diacyl-sn-glycerol (dihexadecanoyl, n-C16:0) + ATP => ADP + H+ + 1,2-dihexadecanoyl-sn-glycerol 3-phosphate  (cytosol)

32. CDP-diacylglycerol synthetase (n-C16:0), EC 2.7.7.41
   CTP + H+ + 1,2-dihexadecanoyl-sn-glycerol 3-phosphate => CDP-1,2-dihexadecanoylglycerol + Diphosphate  (cytosol)
   Genes: bin_36_metaspades__3_11 or bin_36_metaspades__3_172

33. Phosphatidylglycerol synthase (n-C16:0), EC 2.7.8.5
   CDP-1,2-dihexadecanoylglycerol + Glycerol 3-phosphate => CMP + H+ + Phosphatidylglycerophosphate (dihexadecanoyl, n-C16:0)  (cytosol)
   Genes: bin_36_metaspades__2_166

34. Phosphatidylglycerol phosphate phosphatase (n-C16:0), EC 3.1.3.27
   H2O + Phosphatidylglycerophosphate (dihexadecanoyl, n-C16:0) => Phosphatidylglycerol (dihexadecanoyl, n-C16:0) + Phosphate  (cytosol)
   Genes: bin_36_metaspades__1_392

35. Phosphatidylserine syntase (n-C16:0), EC 2.7.8.8
   CDP-1,2-dihexadecanoylglycerol + L-Serine => CMP + H+ + Phosphatidylserine (dihexadecanoyl, n-C16:0)  (cytosol)
   Genes: bin_36_metaspades__2_360

36. Phosphatidylserine decarboxylase (n-C16:0), EC 4.1.1.65
   H+ + Phosphatidylserine (dihexadecanoyl, n-C16:0) => CO2 + Phosphatidylethanolamine (dihexadecanoyl, n-C16:0)  (cytosol)
   Genes: bin_36_metaspades__2_361

37. Diacylglycerol kinase (n-C16:1)
   1,2-Diacyl-sn-glycerol (dihexadec-9-enoyl, n-C16:1) + ATP => ADP + H+ + 1,2-dihexadec-9-enoyl-sn-glycerol 3-phosphate  (cytosol)

38. CDP-diacylglycerol synthetase (n-C16:1), EC 2.7.7.41
   CTP + H+ + 1,2-dihexadec-9-enoyl-sn-glycerol 3-phosphate => CDP-1,2-dihexadec-9-enoylglycerol + Diphosphate  (cytosol)
   Genes: bin_36_metaspades__3_11 or bin_36_metaspades__3_172

39. Phosphatidylglycerol synthase (n-C16:1), EC 2.7.8.5
   CDP-1,2-dihexadec-9-enoylglycerol + Glycerol 3-phosphate => CMP + H+ + Phosphatidylglycerophosphate (dihexadec-9-enoyl, n-C16:1)  (cytosol)
   Genes: bin_36_metaspades__2_166

40. Phosphatidylglycerol phosphate phosphatase (n-C16:1), EC 3.1.3.27
   H2O + Phosphatidylglycerophosphate (dihexadec-9-enoyl, n-C16:1) => Phosphatidylglycerol (dihexadec-9-enoyl, n-C16:1) + Phosphate  (cytosol)
   Genes: bin_36_metaspades__1_392

41. Phosphatidylserine syntase (n-C16:1), EC 2.7.8.8
   CDP-1,2-dihexadec-9-enoylglycerol + L-Serine => CMP + H+ + Phosphatidylserine (dihexadec-9-enoyl, n-C16:1)  (cytosol)
   Genes: bin_36_metaspades__2_360

42. Phosphatidylserine decarboxylase (n-C16:1), EC 4.1.1.65
   H+ + Phosphatidylserine (dihexadec-9-enoyl, n-C16:1) => CO2 + Phosphatidylethanolamine (dihexadec-9enoyl, n-C16:1)  (cytosol)
   Genes: bin_36_metaspades__2_361

43. Diacylglycerol kinase (n-C18:0)
   1,2-Diacyl-sn-glycerol (dioctadecanoyl, n-C18:0) + ATP => ADP + H+ + 1,2-dioctadecanoyl-sn-glycerol 3-phosphate  (cytosol)

44. CDP-diacylglycerol synthetase (n-C18:0), EC 2.7.7.41
   CTP + H+ + 1,2-dioctadecanoyl-sn-glycerol 3-phosphate => CDP-1,2-dioctadecanoylglycerol + Diphosphate  (cytosol)
   Genes: bin_36_metaspades__3_11 or bin_36_metaspades__3_172

45. Phosphatidylglycerol synthase (n-C18:0), EC 2.7.8.5
   CDP-1,2-dioctadecanoylglycerol + Glycerol 3-phosphate => CMP + H+ + Phosphatidylglycerophosphate (dioctadecanoyl, n-C18:0)  (cytosol)
   Genes: bin_36_metaspades__2_166

46. Phosphatidylglycerol phosphate phosphatase (n-C18:0), EC 3.1.3.27
   H2O + Phosphatidylglycerophosphate (dioctadecanoyl, n-C18:0) => Phosphatidylglycerol (dioctadecanoyl, n-C18:0) + Phosphate  (cytosol)
   Genes: bin_36_metaspades__1_392

47. Phosphatidylserine syntase (n-C18:0), EC 2.7.8.8
   CDP-1,2-dioctadecanoylglycerol + L-Serine => CMP + H+ + Phosphatidylserine (dioctadecanoyl, n-C18:0)  (cytosol)
   Genes: bin_36_metaspades__2_360

48. Phosphatidylserine decarboxylase (n-C18:0), EC 4.1.1.65
   H+ + Phosphatidylserine (dioctadecanoyl, n-C18:0) => CO2 + Phosphatidylethanolamine (dioctadecanoyl, n-C18:0)  (cytosol)
   Genes: bin_36_metaspades__2_361

49. Diacylglycerol kinase (n-C18:1)
   1,2-Diacyl-sn-glycerol (dioctadec-11-enoyl, n-C18:1) + ATP => ADP + H+ + 1,2-dioctadec-11-enoyl-sn-glycerol 3-phosphate  (cytosol)

50. CDP-diacylglycerol synthetase (n-C18:1), EC 2.7.7.41
   CTP + H+ + 1,2-dioctadec-11-enoyl-sn-glycerol 3-phosphate => CDP-1,2-dioctadec-11-enoylglycerol + Diphosphate  (cytosol)
   Genes: bin_36_metaspades__3_11 or bin_36_metaspades__3_172

51. Phosphatidylglycerol synthase (n-C18:1), EC 2.7.8.5
   CDP-1,2-dioctadec-11-enoylglycerol + Glycerol 3-phosphate => CMP + H+ + Phosphatidylglycerophosphate (dioctadec-11-enoyl, n-C18:1)  (cytosol)
   Genes: bin_36_metaspades__2_166

52. Phosphatidylglycerol phosphate phosphatase (n-C18:1), EC 3.1.3.27
   H2O + Phosphatidylglycerophosphate (dioctadec-11-enoyl, n-C18:1) => Phosphatidylglycerol (dioctadec-11-enoyl, n-C18:1) + Phosphate  (cytosol)
   Genes: bin_36_metaspades__1_392

53. Phosphatidylserine syntase (n-C18:1), EC 2.7.8.8
   CDP-1,2-dioctadec-11-enoylglycerol + L-Serine => CMP + H+ + Phosphatidylserine (dioctadec-11-enoyl, n-C18:1)  (cytosol)
   Genes: bin_36_metaspades__2_360

54. Phosphatidylserine decarboxylase (n-C18:1), EC 4.1.1.65
   H+ + Phosphatidylserine (dioctadec-11-enoyl, n-C18:1) => CO2 + Phosphatidylethanolamine (dioctadec-11-enoyl, n-C18:1)  (cytosol)
   Genes: bin_36_metaspades__2_361

55. Glycerol-3-phosphate acyltransferase (C12:0), EC 2.3.1.15
   Dodecanoyl-ACP (n-C12:0ACP) + Glycerol 3-phosphate => 1-dodecanoyl-sn-glycerol 3-phosphate + Acyl carrier protein  (cytosol)
   Genes: bin_36_metaspades__3_298

56. 1-tetradecanoyl-sn-glycerol 3-phosphate O-acyltransferase (n-C12:0), EC 2.3.1.51
   1-dodecanoyl-sn-glycerol 3-phosphate + Dodecanoyl-ACP (n-C12:0ACP) => Acyl carrier protein + 1,2-didodecanoyl-sn-glycerol 3-phosphate  (cytosol)

57. Glycerol-3-phosphate acyltransferase (C14:0), EC 2.3.1.15
   Glycerol 3-phosphate + Myristoyl-ACP (n-C14:0ACP) => 1-tetradecanoyl-sn-glycerol 3-phosphate + Acyl carrier protein  (cytosol)
   Genes: bin_36_metaspades__3_298

58. 1-tetradecanoyl-sn-glycerol 3-phosphate O-acyltransferase (n-C14:0), EC 2.3.1.51
   1-tetradecanoyl-sn-glycerol 3-phosphate + Myristoyl-ACP (n-C14:0ACP) => Acyl carrier protein + 1,2-ditetradecanoyl-sn-glycerol 3-phosphate  (cytosol)

59. Glycerol-3-phosphate acyltransferase (C16:0), EC 2.3.1.15
   Glycerol 3-phosphate + Palmitoyl-ACP (n-C16:0ACP) => 1-hexadecanoyl-sn-glycerol 3-phosphate + Acyl carrier protein  (cytosol)
   Genes: bin_36_metaspades__3_298

60. 1-hexadecanoyl-sn-glycerol 3-phosphate O-acyltransferase (n-C16:0), EC 2.3.1.51
   1-hexadecanoyl-sn-glycerol 3-phosphate + Palmitoyl-ACP (n-C16:0ACP) => Acyl carrier protein + 1,2-dihexadecanoyl-sn-glycerol 3-phosphate  (cytosol)

61. Glycerol-3-phosphate acyltransferase (C18:0), EC 2.3.1.15
   Glycerol 3-phosphate + Octadecanoyl-ACP (n-C18:0ACP) => 1-octadecanoyl-sn-glycerol 3-phosphate + Acyl carrier protein  (cytosol)
   Genes: bin_36_metaspades__3_298

62. 1-octadecanoyl-sn-glycerol 3-phosphate O-acyltransferase (n-C18:0), EC 2.3.1.51
   1-octadecanoyl-sn-glycerol 3-phosphate + Octadecanoyl-ACP (n-C18:0ACP) => Acyl carrier protein + 1,2-dioctadecanoyl-sn-glycerol 3-phosphate  (cytosol)

63. Glycerol-3-phosphate dehydrogenase (NAD), EC 1.1.1.94
   Glycerol 3-phosphate + NAD+ <=> Dihydroxyacetone phosphate + H+ + NADH  (cytosol)
   Genes: bin_36_metaspades__1_453 or bin_36_metaspades__1_59

64. Phosphatidylglycerol phosphate phosphatase (periplasm, n-C14:0), EC 3.1.3.27
   H2O + Phosphatidylglycerophosphate (didodecanoyl, n-C12:0) => Phosphatidylglycerol (didodecanoyl, n-C12:0) + Phosphate  (periplasm)
   Genes: bin_36_metaspades__1_392

65. Cardiolipin synthase (periplasmic, n-C12:0)
   2 Phosphatidylglycerol (didodecanoyl, n-C12:0) <=> Cardiolipin (tetradodecanoyl, n-C12:0) + Glycerol  (periplasm)

66. Cardiolipin hydrolase (periplasm, n-C12:0)
   Cardiolipin (tetradodecanoyl, n-C12:0) + H2O => H+ + 1,2-didodecanoyl-sn-glycerol 3-phosphate + Phosphatidylglycerol (didodecanoyl, n-C12:0)  (periplasm)

67. Phosphatidate phosphatase (periplasmic, n-C12:0)
   H2O + 1,2-didodecanoyl-sn-glycerol 3-phosphate => 1,2-Diacyl-sn-glycerol (didodecanoyl, n-C12:0) + Phosphate  (periplasm)

68. Cardiolipin synthase (periplasmic, n-C14:0)
   2 Phosphatidylglycerol (ditetradecanoyl, n-C14:0) <=> Cardiolipin (tetratetradecanoyl, n-C14:0) + Glycerol  (periplasm)

69. Cardiolipin hydrolase (periplasm, n-C14:0)
   Cardiolipin (tetratetradecanoyl, n-C14:0) + H2O => H+ + 1,2-ditetradecanoyl-sn-glycerol 3-phosphate + Phosphatidylglycerol (ditetradecanoyl, n-C14:0)  (periplasm)

70. Phosphatidate phosphatase (periplasmic, n-C14:0)
   H2O + 1,2-ditetradecanoyl-sn-glycerol 3-phosphate => 1,2-Diacyl-sn-glycerol (ditetradecanoyl, n-C14:0) + Phosphate  (periplasm)

71. Cardiolipin synthase (periplasmic, n-C14:1)
   2 Phosphatidylglycerol (ditetradec-7-enoyl, n-C14:1) <=> Cardiolipin (tetratetradec-7-enoyl, n-C14:1) + Glycerol  (periplasm)

72. Cardiolipin hydrolase (periplasm, n-C14:1)
   Cardiolipin (tetratetradec-7-enoyl, n-C14:1) + H2O => H+ + 1,2-ditetradec-7-enoyl-sn-glycerol 3-phosphate + Phosphatidylglycerol (ditetradec-7-enoyl, n-C14:1)  (periplasm)

73. Phosphatidate phosphatase (periplasmic, n-C14:1)
   H2O + 1,2-ditetradec-7-enoyl-sn-glycerol 3-phosphate => 1,2-Diacyl-sn-glycerol (ditetradec-7-enoyl, n-C14:1) + Phosphate  (periplasm)

74. Cardiolipin synthase (periplasmic, n-C16:0)
   2 Phosphatidylglycerol (dihexadecanoyl, n-C16:0) <=> Cardiolipin (tetrahexadecanoyl, n-C16:0) + Glycerol  (periplasm)

75. Cardiolipin hydrolase (periplasm, n-C16:0)
   Cardiolipin (tetrahexadecanoyl, n-C16:0) + H2O => H+ + 1,2-dihexadecanoyl-sn-glycerol 3-phosphate + Phosphatidylglycerol (dihexadecanoyl, n-C16:0)  (periplasm)

76. Phosphatidate phosphatase (periplasmic, n-C16:0), EC 3.1.3.4
   H2O + 1,2-dihexadecanoyl-sn-glycerol 3-phosphate => 1,2-Diacyl-sn-glycerol (dihexadecanoyl, n-C16:0) + Phosphate  (periplasm)

77. Cardiolipin synthase (periplasmic, n-C16:1)
   2 Phosphatidylglycerol (dihexadec-9-enoyl, n-C16:1) <=> Cardiolipin (tetrahexadec-9-enoyl, n-C16:1) + Glycerol  (periplasm)

78. Cardiolipin hydrolase (periplasm, n-C16:1)
   Cardiolipin (tetrahexadec-9-enoyl, n-C16:1) + H2O => H+ + 1,2-dihexadec-9-enoyl-sn-glycerol 3-phosphate + Phosphatidylglycerol (dihexadec-9-enoyl, n-C16:1)  (periplasm)

79. Phosphatidate phosphatase (periplasmic, n-C16:1)
   H2O + 1,2-dihexadec-9-enoyl-sn-glycerol 3-phosphate => 1,2-Diacyl-sn-glycerol (dihexadec-9-enoyl, n-C16:1) + Phosphate  (periplasm)

80. Cardiolipin synthase (periplasmic, n-C18:0)
   2 Phosphatidylglycerol (dioctadecanoyl, n-C18:0) <=> Cardiolipin (tetraoctadecanoyl, n-C18:0) + Glycerol  (periplasm)

81. Cardiolipin hydrolase (periplasm, n-C18:0)
   Cardiolipin (tetraoctadecanoyl, n-C18:0) + H2O => H+ + 1,2-dioctadecanoyl-sn-glycerol 3-phosphate + Phosphatidylglycerol (dioctadecanoyl, n-C18:0)  (periplasm)

82. Phosphatidate phosphatase (periplasmic, n-C18:0)
   H2O + 1,2-dioctadecanoyl-sn-glycerol 3-phosphate => 1,2-Diacyl-sn-glycerol (dioctadecanoyl, n-C18:0) + Phosphate  (periplasm)

83. Cardiolipin synthase (periplasmic, n-C18:1)
   2 Phosphatidylglycerol (dioctadec-11-enoyl, n-C18:1) <=> Cardiolipin (tetraoctadec-11-enoyl, n-C18:1) + Glycerol  (periplasm)

84. Cardiolipin hydrolase (periplasm, n-C18:1)
   Cardiolipin (tetraoctadec-11-enoyl, n-C18:1) + H2O => H+ + 1,2-dioctadec-11-enoyl-sn-glycerol 3-phosphate + Phosphatidylglycerol (dioctadec-11-enoyl, n-C18:1)  (periplasm)

85. Phosphatidate phosphatase (periplasmic, n-C18:1)
   H2O + 1,2-dioctadec-11-enoyl-sn-glycerol 3-phosphate => 1,2-Diacyl-sn-glycerol (dioctadec-11-enoyl, n-C18:1) + Phosphate  (periplasm)

86. Phosphatidylglycerol phosphate phosphatase (periplasm, n-C14:0)
   H2O + Phosphatidylglycerophosphate (ditetradecanoyl, n-C14:0) => Phosphatidylglycerol (ditetradecanoyl, n-C14:0) + Phosphate  (periplasm)
   Genes: bin_36_metaspades__1_392

87. Phosphatidylglycerol phosphate phosphatase (periplasm, n-C14:1)
   H2O + Phosphatidylglycerophosphate (ditetradec-7-enoyl, n-C14:1) => Phosphatidylglycerol (ditetradec-7-enoyl, n-C14:1) + Phosphate  (periplasm)
   Genes: bin_36_metaspades__1_392

88. Phosphatidylglycerol phosphate phosphatase (periplasm, n-C16:0), EC 3.1.3.27
   H2O + Phosphatidylglycerophosphate (dihexadecanoyl, n-C16:0) => Phosphatidylglycerol (dihexadecanoyl, n-C16:0) + Phosphate  (periplasm)
   Genes: bin_36_metaspades__1_392

89. Phosphatidylglycerol phosphate phosphatase (periplasm, n-C16:1), EC 3.1.3.27
   H2O + Phosphatidylglycerophosphate (dihexadec-9-enoyl, n-C16:1) => Phosphatidylglycerol (dihexadec-9-enoyl, n-C16:1) + Phosphate  (periplasm)
   Genes: bin_36_metaspades__1_392

90. Phosphatidylglycerol phosphate phosphatase (periplasm, n-C18:0), EC 3.1.3.27
   H2O + Phosphatidylglycerophosphate (dioctadecanoyl, n-C18:0) => Phosphatidylglycerol (dioctadecanoyl, n-C18:0) + Phosphate  (periplasm)
   Genes: bin_36_metaspades__1_392

91. Phosphatidylglycerol phosphate phosphatase (periplasm, n-C18:1), EC 3.1.3.27
   H2O + Phosphatidylglycerophosphate (dioctadec-11-enoyl, n-C18:1) => Phosphatidylglycerol (dioctadec-11-enoyl, n-C18:1) + Phosphate  (periplasm)
   Genes: bin_36_metaspades__1_392

92. Phospholipase A2 (phosphatidylethanolamine, n-C12:0) (periplasm)
   H2O + Phosphatidylethanolamine (didodecanoyl, n-C12:0) => 1-Acyl-sn-glycero-3-phosphoethanolamine (n-C12:0) + Dodecanoate (n-C12:0) + H+  (periplasm)

93. Lysophospholipase L1 (2-acylglycerophosphoethanolamine, n-C12:0) (periplasm)
   1-Acyl-sn-glycero-3-phosphoethanolamine (n-C12:0) + H2O => Dodecanoate (n-C12:0) + Sn-Glycero-3-phosphoethanolamine + H+  (periplasm)

94. Phospholipase A2 (phosphatidylethanolamine, n-C14:0) (periplasm)
   H2O + Phosphatidylethanolamine (ditetradecanoyl, n-C14:0) => 1-Acyl-sn-glycero-3-phosphoethanolamine (n-C14:0) + H+ + Tetradecanoate (n-C14:0)  (periplasm)

95. Lysophospholipase L1 (2-acylglycerophosphoethanolamine, n-C14:0) (periplasm)
   1-Acyl-sn-glycero-3-phosphoethanolamine (n-C14:0) + H2O => Sn-Glycero-3-phosphoethanolamine + H+ + Tetradecanoate (n-C14:0)  (periplasm)

96. Phospholipase A2 (phosphatidylethanolamine, n-C16:0) (periplasm)
   H2O + Phosphatidylethanolamine (dihexadecanoyl, n-C16:0) => 1-Acyl-sn-glycero-3-phosphoethanolamine (n-C16:0) + H+ + Hexadecanoate (n-C16:0)  (periplasm)

97. Lysophospholipase L1 (2-acylglycerophosphoethanolamine, n-C16:0) (periplasm)
   1-Acyl-sn-glycero-3-phosphoethanolamine (n-C16:0) + H2O => Sn-Glycero-3-phosphoethanolamine + H+ + Hexadecanoate (n-C16:0)  (periplasm)

98. Phospholipase A2 (phosphatidylethanolamine, n-C18:0) (periplasm)
   H2O + Phosphatidylethanolamine (dioctadecanoyl, n-C18:0) => 1-Acyl-sn-glycero-3-phosphoethanolamine (n-C18:0) + H+ + Octadecanoate (n-C18:0)  (periplasm)

99. Lysophospholipase L1 (2-acylglycerophosphoethanolamine, n-C18:0) (periplasm)
   1-Acyl-sn-glycero-3-phosphoethanolamine (n-C18:0) + H2O => Sn-Glycero-3-phosphoethanolamine + H+ + Octadecanoate (n-C18:0)  (periplasm)

100. Sulfite reductase
   5 H+ + 3 NADH + Sulfite => 3 H2O + Hydrogen sulfide + 3 NAD+  (cytosol)

Genes: bin_36_metaspades__3_298, bin_36_metaspades__3_303, bin_36_metaspades__1_60, bin_36_metaspades__3_11, bin_36_metaspades__3_172, bin_36_metaspades__1_453, bin_36_metaspades__1_59, bin_36_metaspades__1_392, bin_36_metaspades__2_166, bin_36_metaspades__2_361, bin_36_metaspades__2_360

Subsystem: Glycerophospholipid metabolism